De Novo Triacylglycerol Biosynthesis TG(14:1(9Z)/20:3(5Z,8Z,11Z)/22:5(4Z,7Z,10Z,13Z,16Z)) (SMP0064648, PW065658)

Organism: Mus musculus
Category: Metabolic
Propagated by homology from PW021767

Reactions and transport
1. NADH + Dihydroxyacetone phosphate + Hydrogen Ion => NAD + Glycerol 3-phosphate; enzyme: Glycerol-3-phosphate dehydrogenase [NAD(+)], cytoplasmic (Gpd1)
2. Myristoleoyl-CoA + Glycerol 3-phosphate => Coenzyme A + LPA(14:1(9Z)/0:0); enzyme: Glycerol-3-phosphate acyltransferase 1, mitochondrial (Gpam)
3. Transport: LPA(14:1(9Z)/0:0) [Mitochondrial Outer Membrane] => LPA(14:1(9Z)/0:0) [Endoplasmic Reticulum Membrane]
4. Meadoyl-CoA + LPA(14:1(9Z)/0:0) => Coenzyme A + PA(14:1(9Z)/20:3(5Z,8Z,11Z)); enzyme: 1-acyl-sn-glycerol-3-phosphate acyltransferase beta (Agpat2)
5. Water + PA(14:1(9Z)/20:3(5Z,8Z,11Z)) => DG(14:1(9Z)/20:3(5Z,8Z,11Z)/0:0) + Phosphate; enzyme: Phosphatidate phosphatase LPIN1 (Lpin1)
6. DG(14:1(9Z)/20:3(5Z,8Z,11Z)/0:0) + Osbondoyl-CoA => Coenzyme A + TG(14:1(9Z)/20:3(5Z,8Z,11Z)/22:5(4Z,7Z,10Z,13Z,16Z)); enzyme: Diacylglycerol O-acyltransferase 1 (Dgat1)

Linked pathways
Glycolysis via Dihydroxyacetone phosphate

Proteins
Diacylglycerol O-acyltransferase 1 (Dgat1, Q9Z2A7); Glycerol-3-phosphate acyltransferase 1, mitochondrial (Gpam, Q61586); Phosphatidate phosphatase LPIN1 (Lpin1, Q91ZP3); 1-acyl-sn-glycerol-3-phosphate acyltransferase beta (Agpat2, Q8K3K7); Glycerol-3-phosphate dehydrogenase [NAD(+)], cytoplasmic (Gpd1, P13707)

Metabolites
Coenzyme A; DG(14:1(9Z)/20:3(5Z,8Z,11Z)/0:0); Dihydroxyacetone phosphate; Glycerol 3-phosphate; Hydrogen Ion; LPA(14:1(9Z)/0:0); Meadoyl-CoA; Myristoleoyl-CoA; NAD; NADH; Osbondoyl-CoA; PA(14:1(9Z)/20:3(5Z,8Z,11Z)); Phosphate; TG(14:1(9Z)/20:3(5Z,8Z,11Z)/22:5(4Z,7Z,10Z,13Z,16Z)); Water

Description
A triglyceride (TG, triacylglycerol, TAG, or triacylglyceride) is an ester derived from glycerol and three fatty acids. Triglycerides are the main constituents of body fat in humans and other animals, as well as vegetable fat. They are also present in the blood to enable the bidirectional transference of adipose fat and blood glucose from the liver, and are a major component of human skin oils (Wikipedia). De novo biosynthesis of triglycerides is also known as the phosphatidic acid pathway, and it is mainly associated with the liver and adipose tissue. All membrane-localized enzymes are coloured dark green in the image. First, dihydroxyacetone phosphate (or glycerone phosphate) from glycolysis is used by the cytosolic enzyme glycerol-3-phosphate dehydrogenase [NAD(+)] to synthesize sn-glycerol 3-phosphate. Second, the mitochondrial outer membrane enzyme glycerol-3-phosphate acyltransferase esterifies an acyl-group to the sn-1 position of sn-glycerol 3-phosphate to form 1-acyl-sn-glycerol 3-phosphate (lysophosphatidic acid or LPA). The next three steps are localized to the endoplasmic reticulum membrane. The enzyme 1-acyl-sn-glycerol-3-phosphate acyltransferase converts LPA into phosphatidic acid (1,2-diacyl-sn-glycerol 3-phosphate) by esterifying an acyl-group to the sn-2 position of the glycerol backbone. Next, magnesium-dependent phosphatidate phosphatase catalyzes the conversion of phosphatidic acid into diacylglycerol. Last, the enzyme diacylglycerol O-acyltransferase synthesizes triacylglycerol from diacylglycerol and a fatty acyl-CoA.

References
PMID 8944226